One subsystem of AGORA2 Bacillus cereus VD115, a genome-scale metabolic model of Bacillus cereus VD115, version 2.01: 195 reactions and 252 genes (part 2 of 2).

93. Transport of Glycylleucine by the Apical Pept1 Amino Acid Transporters
   Glycylleucine [extracellular space] + H+ [extracellular space] => Glycylleucine [cytosol] + H+ [cytosol]
   Genes: (IIO_RS19155 or IIO_RS27355 or IIO_RS28920 or IIO_RS27185) or (IIO_RS13740 or IIO_RS27365 or IIO_RS19165 or IIO_RS28420 or IIO_RS28910 or IIO_RS13205 or IIO_RS27195) or (IIO_RS27190 or IIO_RS19160 or IIO_RS28915 or IIO_RS27360) or (IIO_RS07420 or IIO_RS07425 or IIO_RS28900 or IIO_RS27205 or IIO_RS31850 or IIO_RS27325 or IIO_RS10680 or IIO_RS16130 or IIO_RS27330 or IIO_RS27350 or IIO_RS15195 or IIO_RS19145 or IIO_RS07415 or IIO_RS28630 or IIO_RS19175 or IIO_RS10515)

94. Glycyl-L-methionine transport via ABC system
   ATP [cytosol] + Glycyl-L-methionine [extracellular space] + H2O [cytosol] => ADP [cytosol] + Glycyl-L-methionine [cytosol] + H+ [cytosol] + phosphate [cytosol]
   Genes: (IIO_RS27355 or IIO_RS19155 or IIO_RS27185 or IIO_RS28920) or (IIO_RS19165 or IIO_RS13205 or IIO_RS27195 or IIO_RS28420 or IIO_RS28910 or IIO_RS13740 or IIO_RS27365) or (IIO_RS19160 or IIO_RS28915 or IIO_RS27190 or IIO_RS27360) or (IIO_RS07420 or IIO_RS28900 or IIO_RS07425 or IIO_RS31850 or IIO_RS27205 or IIO_RS27325 or IIO_RS10680 or IIO_RS16130 or IIO_RS27330 or IIO_RS15195 or IIO_RS27350 or IIO_RS19145 or IIO_RS07415 or IIO_RS28630 or IIO_RS19175 or IIO_RS10515)

95. Glycyl-L-phenylalanine transport via ABC system
   ATP [cytosol] + Glycylphenylalanine [extracellular space] + H2O [cytosol] => ADP [cytosol] + Glycylphenylalanine [cytosol] + H+ [cytosol] + phosphate [cytosol]
   Genes: (IIO_RS19155 or IIO_RS27355 or IIO_RS28920 or IIO_RS27185) or (IIO_RS13740 or IIO_RS27365 or IIO_RS28420 or IIO_RS28910 or IIO_RS13205 or IIO_RS27195 or IIO_RS19165) or (IIO_RS27360 or IIO_RS19160 or IIO_RS28915 or IIO_RS27190) or (IIO_RS19145 or IIO_RS07415 or IIO_RS19175 or IIO_RS10515 or IIO_RS28630 or IIO_RS27330 or IIO_RS16130 or IIO_RS27350 or IIO_RS15195 or IIO_RS10680 or IIO_RS27325 or IIO_RS07420 or IIO_RS27205 or IIO_RS31850 or IIO_RS28900 or IIO_RS07425)

96. Glycyl-L-proline transport via ABC system
   ATP [cytosol] + Glycylproline [extracellular space] + H2O [cytosol] => ADP [cytosol] + Glycylproline [cytosol] + H+ [cytosol] + phosphate [cytosol]
   Genes: (IIO_RS27355 or IIO_RS19155 or IIO_RS27185 or IIO_RS28920) or (IIO_RS27365 or IIO_RS13740 or IIO_RS13205 or IIO_RS27195 or IIO_RS28910 or IIO_RS28420 or IIO_RS19165) or (IIO_RS27360 or IIO_RS27190 or IIO_RS19160 or IIO_RS28915) or (IIO_RS16130 or IIO_RS27330 or IIO_RS27350 or IIO_RS15195 or IIO_RS19145 or IIO_RS07415 or IIO_RS28630 or IIO_RS19175 or IIO_RS10515 or IIO_RS07420 or IIO_RS28900 or IIO_RS07425 or IIO_RS27205 or IIO_RS31850 or IIO_RS27325 or IIO_RS10680)

97. Glycyl-L-tyrosine transport via ABC system
   ATP [cytosol] + Glycyl-L-tyrosine [extracellular space] + H2O [cytosol] => ADP [cytosol] + Glycyl-L-tyrosine [cytosol] + H+ [cytosol] + phosphate [cytosol]
   Genes: (IIO_RS19155 or IIO_RS27355 or IIO_RS28920 or IIO_RS27185) or (IIO_RS13740 or IIO_RS27365 or IIO_RS19165 or IIO_RS27195 or IIO_RS13205 or IIO_RS28910 or IIO_RS28420) or (IIO_RS19160 or IIO_RS28915 or IIO_RS27190 or IIO_RS27360) or (IIO_RS19175 or IIO_RS10515 or IIO_RS28630 or IIO_RS07415 or IIO_RS19145 or IIO_RS27350 or IIO_RS15195 or IIO_RS27330 or IIO_RS16130 or IIO_RS10680 or IIO_RS27325 or IIO_RS27205 or IIO_RS31850 or IIO_RS28900 or IIO_RS07425 or IIO_RS07420)

98. Glycine Reversible Transport via Proton Symport
   Glycine [extracellular space] + H+ [extracellular space] <=> Glycine [cytosol] + H+ [cytosol]
   Genes: 1053230.3.6050_7.peg

99. H2O Transport via Diffusion
   H2O [extracellular space] <=> H2O [cytosol]

100. h2s transport (diffusion)
   Hydrogen sulfide [extracellular space] <=> Hydrogen sulfide [cytosol]

101. Heme transport via ABC system, EC 3.6.3.41
   ATP [cytosol] + H2O [cytosol] + Protoheme [extracellular space] => ADP [cytosol] + H+ [cytosol] + Protoheme [cytosol] + phosphate [cytosol]

102. hexanesulfonate transport via ABC system
   ATP [cytosol] + H2O [cytosol] + hexanesulfonate [extracellular space] => ADP [cytosol] + H+ [cytosol] + hexanesulfonate [cytosol] + phosphate [cytosol]
   Genes: IIO_RS10340 and IIO_RS10345 and IIO_RS10350

103. Mercury (Hg+2) ABC transporter
   ATP [cytosol] + H2O [cytosol] + Hg2+ [cytosol] => ADP [cytosol] + H+ [cytosol] + Hg2+ [extracellular space] + phosphate [cytosol]
   Genes: IIO_RS06585 or IIO_RS26110

104. L-histidine reversible transport via proton symport
   H+ [extracellular space] + L-histidine [extracellular space] <=> H+ [cytosol] + L-histidine [cytosol]

105. Hypoxanthine Transport
   Hypoxanthine [extracellular space] <=> Hypoxanthine [cytosol]
   Genes: IIO_RS28190 or IIO_RS29610

106. L-isoleucine transport via ABC system
   ATP [cytosol] + H2O [cytosol] + L-isoleucine [extracellular space] => ADP [cytosol] + H+ [cytosol] + L-isoleucine [cytosol] + phosphate [cytosol]
   Genes: 1053230.3.3224_26.peg or 1053230.3.3225_23.peg or 1053230.3.3226_24.peg or 1053230.3.3227_25.peg or 1053230.3.3228_22.peg

107. L-isoleucine reversible transport via proton symport
   H+ [extracellular space] + L-isoleucine [extracellular space] <=> H+ [cytosol] + L-isoleucine [cytosol]
   Genes: IIO_RS01975 or IIO_RS29630 or IIO_RS15090 or IIO_RS17860 or IIO_RS15740 or IIO_RS28425

108. Transport of L-Isoleucine  via Sodium Symport
   L-isoleucine [extracellular space] + Sodium [extracellular space] => L-isoleucine [cytosol] + Sodium [cytosol]
   Genes: 1053230.3.3111_27.peg or 1053230.3.3244_27.peg or 1053230.3.3680_27.peg or 1053230.3.395_27.peg or 1053230.3.5801_27.peg or 1053230.3.6053_27.peg

109. isethionate transport via ABC system
   ATP [cytosol] + H2O [cytosol] + Isethionic acid [extracellular space] => ADP [cytosol] + H+ [cytosol] + Isethionic acid [cytosol] + phosphate [cytosol]
   Genes: IIO_RS10350 and IIO_RS10345 and IIO_RS10340

110. Isoniazid permease
   Isoniazid [extracellular space] <=> Isoniazid [cytosol]

111. L-cysteate transport via ABC system
   L-cysteate(1-) [extracellular space] + ATP [cytosol] + H2O [cytosol] => L-cysteate(1-) [cytosol] + ADP [cytosol] + H+ [cytosol] + phosphate [cytosol]
   Genes: IIO_RS10340 and IIO_RS10345 and IIO_RS10350

112. L-leucine transport via ABC system
   ATP [cytosol] + H2O [cytosol] + L-leucine [extracellular space] => ADP [cytosol] + H+ [cytosol] + L-leucine [cytosol] + phosphate [cytosol]
   Genes: 1053230.3.3224_26.peg or 1053230.3.3225_23.peg or 1053230.3.3226_24.peg or 1053230.3.3227_25.peg or 1053230.3.3228_22.peg

113. L-leucine reversible transport via proton symport
   H+ [extracellular space] + L-leucine [extracellular space] <=> H+ [cytosol] + L-leucine [cytosol]
   Genes: IIO_RS17860 or IIO_RS15740 or IIO_RS28425 or IIO_RS01975 or IIO_RS15090 or IIO_RS29630

114. Transport of L-Leucine via Sodium Symport
   L-leucine [extracellular space] + Sodium [extracellular space] => L-leucine [cytosol] + Sodium [cytosol]
   Genes: 1053230.3.3111_27.peg or 1053230.3.3244_27.peg or 1053230.3.3680_27.peg or 1053230.3.395_27.peg or 1053230.3.5801_27.peg or 1053230.3.6053_27.peg

115. L-lysine transport out via proton antiport (cytoplasm to extracellular)
   H+ [extracellular space] + L-lysine [cytosol] => H+ [cytosol] + L-lysine [extracellular space]
   Genes: IIO_RS12835 or IIO_RS15385 or IIO_RS17100

116. L-Lactate Reversible Transport via Proton Symport
   H+ [extracellular space] + L-lactate [extracellular space] <=> H+ [cytosol] + L-lactate [cytosol]
   Genes: IIO_RS21785 or IIO_RS30010 or IIO_RS18880 or WP_000109118.1 or WP_001099311.1

117. maltohexaose transport via ABC system
   ATP [cytosol] + H2O [cytosol] + Maltohexaose [extracellular space] => ADP [cytosol] + H+ [cytosol] + Maltohexaose [cytosol] + phosphate [cytosol]
   Genes: IIO_RS04810 or IIO_RS04815 or IIO_RS04790 or IIO_RS04805

118. Maltotriose transport via ABC system, EC 3.6.3
   ATP [cytosol] + H2O [cytosol] + maltotriose [extracellular space] => ADP [cytosol] + H+ [cytosol] + maltotriose [cytosol] + phosphate [cytosol]
   Genes: IIO_RS04810 and IIO_RS04790 and IIO_RS04815 and IIO_RS04805

119. maltose transport via ABC system, EC 3.6.3.19
   ATP [cytosol] + H2O [cytosol] + Maltose [extracellular space] => ADP [cytosol] + H+ [cytosol] + Maltose [cytosol] + phosphate [cytosol]
   Genes: IIO_RS04790 or (IIO_RS04805 and IIO_RS04815 and IIO_RS04810)

120. maltose transport via PEP:Pyr PTS
   Maltose [extracellular space] + Phosphoenolpyruvate [cytosol] => Maltose 6-phosphate [cytosol] + Pyruvate [cytosol]
   Genes: IIO_RS04625 and IIO_RS26330 and IIO_RS26330 and unknown gene

121. D-mannose transport via PEP:Pyr PTS
   D-Mannose [extracellular space] + Phosphoenolpyruvate [cytosol] => D-Mannose 6-phosphate [cytosol] + Pyruvate [cytosol]
   Genes: IIO_RS04625 and unknown genes

122. Methanol Diffusion
   methanol [extracellular space] <=> methanol [cytosol]

123. L-methionyl-L-alanine transport via ABC system
   ATP [cytosol] + H2O [cytosol] + L-methionyl-L-alanine [extracellular space] => ADP [cytosol] + H+ [cytosol] + L-methionyl-L-alanine [cytosol] + phosphate [cytosol]
   Genes: (IIO_RS28920 or IIO_RS27185 or IIO_RS19155 or IIO_RS27355) or (IIO_RS19165 or IIO_RS28420 or IIO_RS28910 or IIO_RS27195 or IIO_RS13205 or IIO_RS27365 or IIO_RS13740) or (IIO_RS27190 or IIO_RS19160 or IIO_RS28915 or IIO_RS27360) or (IIO_RS27205 or IIO_RS31850 or IIO_RS07425 or IIO_RS28900 or IIO_RS07420 or IIO_RS10680 or IIO_RS27325 or IIO_RS27350 or IIO_RS15195 or IIO_RS27330 or IIO_RS16130 or IIO_RS19175 or IIO_RS10515 or IIO_RS28630 or IIO_RS19145 or IIO_RS07415)

124. D-methionine transport via ABC system
   ATP [cytosol] + H2O [cytosol] + D-Methionine [extracellular space] => ADP [cytosol] + H+ [cytosol] + D-Methionine [cytosol] + phosphate [cytosol]
   Genes: (IIO_RS22835 or WP_000755826.1 or IIO_RS27420 or IIO_RS22830 or WP_000735077.1 or WP_000721579.1 or IIO_RS26655) and unknown gene and (IIO_RS26660 or IIO_RS27430 or IIO_RS22825)

125. L-methionine S-oxide transport via ABC system
   ATP [cytosol] + H2O [cytosol] + L-Methionine Sulfoxide [extracellular space] => ADP [cytosol] + H+ [cytosol] + L-Methionine Sulfoxide [cytosol] + phosphate [cytosol]
   Genes: (IIO_RS22825 or IIO_RS27430 or IIO_RS26660) and unknown gene and (IIO_RS22835 or IIO_RS27420 or WP_000755826.1 or WP_000735077.1 or IIO_RS22830 or IIO_RS26655 or WP_000721579.1)

126. L-methionine R-oxide transport via ABC system
   ATP [cytosol] + H2O [cytosol] + L-methionine-R-sulfoxide [extracellular space] => ADP [cytosol] + H+ [cytosol] + L-methionine-R-sulfoxide [cytosol] + phosphate [cytosol]
   Genes: (WP_000721579.1 or IIO_RS26655 or WP_000735077.1 or IIO_RS22830 or IIO_RS27420 or WP_000755826.1 or IIO_RS22835) and (IIO_RS22825 or IIO_RS27430 or IIO_RS26660) and unknown gene

127. L-methionine transport via ABC system
   ATP [cytosol] + H2O [cytosol] + L-methionine [extracellular space] => ADP [cytosol] + H+ [cytosol] + L-methionine [cytosol] + phosphate [cytosol]
   Genes: 1053230.3.2438_28.peg or 1053230.3.2439_27.peg or 1053230.3.2440_26.peg or 1053230.3.4686_23.peg or 1053230.3.4687_24.peg or 1053230.3.4688_25.peg or 1053230.3.4689_25.peg or 1053230.3.5489_25.peg or 1053230.3.5490_24.peg or 1053230.3.5491_23.peg or 1053230.3.5632_25.peg or 1053230.3.5633_23.peg or 1053230.3.5634_24.peg

128. L-methionine reversible transport via proton symport
   H+ [extracellular space] + L-methionine [extracellular space] <=> H+ [cytosol] + L-methionine [cytosol]
   Genes: 1053230.3.3687.peg

129. Menaquinone Secretion/ Uptake (Menaquinone 8)
   Menaquinone 8 [cytosol] <=> Menaquinone 8 [extracellular space]

130. mannitol transport via PEP:Pyr PTS
   D-Mannitol [extracellular space] + Phosphoenolpyruvate [cytosol] => D-Mannitol 1-phosphate [cytosol] + Pyruvate [cytosol]
   Genes: IIO_RS04625 and unknown genes

131. manganese transport via ABC system, EC 3.6.3.35
   ATP [cytosol] + H2O [cytosol] + Mn2+ [extracellular space] => ADP [cytosol] + H+ [cytosol] + Mn2+ [cytosol] + phosphate [cytosol]
   Genes: IIO_RS09365 and unknown gene and IIO_RS09360 and IIO_RS09355

132. manganese transport in via proton symport
   H+ [extracellular space] + Mn2+ [extracellular space] => H+ [cytosol] + Mn2+ [cytosol]
   Genes: IIO_RS16095

133. molybdate transport via ABC system, EC 3.6.3.29
   ATP [cytosol] + H2O [cytosol] + Molybdate [extracellular space] => ADP [cytosol] + H+ [cytosol] + Molybdate [cytosol] + phosphate [cytosol]
   Genes: IIO_RS27290

134. MOPS transport via ABC system
   ATP [cytosol] + H2O [cytosol] + 3-(n-Morpholino)Propanesulfonic Acid [extracellular space] => ADP [cytosol] + H+ [cytosol] + 3-(n-Morpholino)Propanesulfonic Acid [cytosol] + phosphate [cytosol]
   Genes: IIO_RS10340 and IIO_RS10345 and IIO_RS10350

135. Menaquinone 7 secretion
   Menaquinone 7 [cytosol] => Menaquinone 7 [extracellular space]

136. methanesulfonate transport via ABC system (periplasm)
   ATP [cytosol] + H2O [cytosol] + methanesulfonate [extracellular space] => ADP [cytosol] + H+ [cytosol] + methanesulfonate [cytosol] + phosphate [cytosol]
   Genes: IIO_RS10350 and IIO_RS10340 and IIO_RS10345

137. Uptake of Nicotinic Acid
   Nicotinate [extracellular space] => Nicotinate [cytosol]
   Genes: 1053230.3.4265.peg

138. Sodium Proton Antiporter (H:Na Is 1:1)
   H+ [extracellular space] + Sodium [cytosol] <=> H+ [cytosol] + Sodium [extracellular space]
   Genes: IIO_RS00770 or (IIO_RS28495 or IIO_RS22555) or IIO_RS29585 or (IIO_RS29585 and (IIO_RS26525 or WP_000843999.1 or WP_000253729.1 or WP_000711506.1))

139. Transport of Ammonium ion, EC 3.2.1.18
   Ammonium [extracellular space] <=> Ammonium [cytosol]

140. nickel transport via ABC system, EC 3.6.3.24
   ATP [cytosol] + H2O [cytosol] + nickel [extracellular space] => ADP [cytosol] + H+ [cytosol] + nickel [cytosol] + phosphate [cytosol]
   Genes: IIO_RS07175

141. NMN permease
   NMN [extracellular space] => NMN [cytosol]
   Genes: 1053230.3.5610_8.peg

142. nitrate transport in via proton symport
   H+ [extracellular space] + Nitrate [extracellular space] => H+ [cytosol] + Nitrate [cytosol]
   Genes: IIO_RS14515

143. nitrate transport in via nitrite antiport
   Nitrite [cytosol] + Nitrate [extracellular space] => Nitrite [extracellular space] + Nitrate [cytosol]
   Genes: 1053230.3.3000_9.peg

144. O2 transport in via diffusion
   O2 [extracellular space] => O2 [cytosol]

145. Octadecanoate transport via proton symport
   H+ [extracellular space] + octadecanoate (n-C18:0) [extracellular space] => H+ [cytosol] + octadecanoate (n-C18:0) [cytosol]

146. Fatty Acid Transport via Diffusion
   octadecanoate (n-C18:0) [extracellular space] <=> octadecanoate (n-C18:0) [cytosol]

147. Orotate Transporter
   H+ [extracellular space] + Orotate [extracellular space] => H+ [cytosol] + Orotate [cytosol]

148. Oxalate secretion by diffusion
   oxalate(2-) [cytosol] => oxalate(2-) [extracellular space]

149. Lead (Pb+2) ABC transporter
   ATP [cytosol] + H2O [cytosol] + Lead [cytosol] => ADP [cytosol] + H+ [cytosol] + Lead [extracellular space] + phosphate [cytosol]
   Genes: IIO_RS26110 or IIO_RS06585

150. pimelate transport via diffusion, reversible
   Pimelate [extracellular space] <=> Pimelate [cytosol]

151. phosphate transport via ABC system, EC 3.6.3.27
   ATP [cytosol] + H2O [cytosol] + phosphate [extracellular space] => ADP [cytosol] + H+ [cytosol] + 2 phosphate [cytosol]
   Genes: (IIO_RS29505 or IIO_RS03505) and IIO_RS03520 and (IIO_RS29500 or IIO_RS03510) and (IIO_RS03515 or IIO_RS29495)

152. PIt6b irreversible
   H+ [extracellular space] + phosphate [extracellular space] => H+ [cytosol] + phosphate [cytosol]
   Genes: IIO_RS17805

153. PIt7ir
   3 Sodium [extracellular space] + phosphate [extracellular space] => 3 Sodium [cytosol] + phosphate [cytosol]
   Genes: IIO_RS28345

154. Pantothenate sodium symporter
   Sodium [extracellular space] + (R)-Pantothenate [extracellular space] => Sodium [cytosol] + (R)-Pantothenate [cytosol]
   Genes: 1053230.3.1544_1.peg or 1053230.3.3893_1.peg

155. Diphosphate export via proton symport
   H+ [cytosol] + Diphosphate [cytosol] => H+ [extracellular space] + Diphosphate [extracellular space]
   Genes: IIO_RS17805

156. Transport of Proline via Pat4
   L-proline [extracellular space] <=> L-proline [cytosol]
   Genes: IIO_RS09850

157. L proline transport in via proton symport
   H+ [extracellular space] + L-proline [extracellular space] => H+ [cytosol] + L-proline [cytosol]
   Genes: IIO_RS09850

158. Na+/Proline-L Symporter
   Sodium [extracellular space] + L-proline [extracellular space] => Sodium [cytosol] + L-proline [cytosol]
   Genes: IIO_RS18925

159. Putrescine-ABC transport, EC 3.6.3.31
   ATP [cytosol] + H2O [cytosol] + Putrescine [extracellular space] => ADP [cytosol] + H+ [cytosol] + phosphate [cytosol] + Putrescine [cytosol]
   Genes: unknown genes and IIO_RS18660 and IIO_RS18665 and IIO_RS18650 and IIO_RS18655 and unknown gene

160. riboflavin transport in via proton symport reversible
   H+ [extracellular space] + Riboflavin [extracellular space] <=> H+ [cytosol] + Riboflavin [cytosol]
   Genes: IIO_RS17660

161. Riboflavin Transport (ATP Dependent)
   ATP [cytosol] + H2O [cytosol] + Riboflavin [extracellular space] => ADP [cytosol] + H+ [cytosol] + phosphate [cytosol] + Riboflavin [cytosol]
   Genes: 1053230.3.3639.peg

162. salicin transport via PEP:Pyr PTS
   Phosphoenolpyruvate [cytosol] + Salicin [extracellular space] => Pyruvate [cytosol] + Salicin 6-phosphate [cytosol]
   Genes: IIO_RS29200 and IIO_RS04625 and IIO_RS29200 and IIO_RS29200 and unknown gene

163. D sorbitol transport via PEPPyr PTS
   Phosphoenolpyruvate [cytosol] + D-glucitol [extracellular space] => Pyruvate [cytosol] + D-Sorbitol 6-phosphate [cytosol]
   Genes: unknown genes and IIO_RS04625

164. sulfate transport in via proton symport
   H+ [extracellular space] + sulfate [extracellular space] <=> H+ [cytosol] + sulfate [cytosol]
   Genes: IIO_RS28815 or IIO_RS08420 or IIO_RS29800

165. spermidine transport via ABC system, EC 3.6.3.31
   ATP [cytosol] + H2O [cytosol] + Spermidine [extracellular space] => ADP [cytosol] + H+ [cytosol] + phosphate [cytosol] + Spermidine [cytosol]
   Genes: unknown gene and IIO_RS18655 and IIO_RS18650 and IIO_RS18665 and IIO_RS18660 and unknown genes

166. succinate transport via proton symport
   H+ [extracellular space] + Succinate [extracellular space] <=> H+ [cytosol] + Succinate [cytosol]

167. sucrose transport via PEP:Pyr PTS, EC 2.7.1.69
   Phosphoenolpyruvate [cytosol] + Sucrose [extracellular space] => Pyruvate [cytosol] + Sucrose 6-phosphate [cytosol]
   Genes: IIO_RS04625 and unknown genes

168. sulfoacetate transport via ABC system
   ATP [cytosol] + H2O [cytosol] + sulfoacetate [extracellular space] => ADP [cytosol] + H+ [cytosol] + phosphate [cytosol] + sulfoacetate [cytosol]
   Genes: IIO_RS10340 and IIO_RS10345 and IIO_RS10350

169. taurine transport via ABC system, EC 3.6.3.36
   ATP [cytosol] + H2O [cytosol] + Taurine [extracellular space] => ADP [cytosol] + H+ [cytosol] + phosphate [cytosol] + Taurine [cytosol]
   Genes: IIO_RS10350 and IIO_RS10345 and IIO_RS10340

170. thiamine transport via ABC system
   ATP [cytosol] + H2O [cytosol] + Thiamin [extracellular space] => ADP [cytosol] + H+ [cytosol] + phosphate [cytosol] + Thiamin [cytosol]
   Genes: 1053230.3.100_25.peg or 1053230.3.5408_25.peg or 1053230.3.5409_23.peg or 1053230.3.5410_24.peg or 1053230.3.5727_25.peg or 1053230.3.5728_24.peg or 1053230.3.5729_23.peg

171. Thiamine Transport in via Proton Antiport
   H+ [cytosol] + Thiamin [extracellular space] <=> H+ [extracellular space] + Thiamin [cytosol]

172. L-threonine reversible transport via proton symport
   H+ [extracellular space] + L-threonine [extracellular space] <=> H+ [cytosol] + L-threonine [cytosol]

173. trehalose transport via PEP:Pyr PTS, EC 2.7.1.69
   Phosphoenolpyruvate [cytosol] + Trehalose [extracellular space] => Pyruvate [cytosol] + alpha,alpha-Trehalose 6-phosphate [cytosol]
   Genes: IIO_RS29915 and unknown gene and IIO_RS04625 and IIO_RS29915

174. uracil transport in via proton symport
   H+ [extracellular space] + uracil [extracellular space] => H+ [cytosol] + uracil [cytosol]
   Genes: IIO_RS05760

175. Urea Transport via Facilitate Diffusion
   Urea [extracellular space] <=> Urea [cytosol]
   Genes: IIO_RS07170

176. L-valine transport via ABC system
   ATP [cytosol] + H2O [cytosol] + L-valine [extracellular space] => ADP [cytosol] + H+ [cytosol] + phosphate [cytosol] + L-valine [cytosol]
   Genes: 1053230.3.3224_26.peg or 1053230.3.3225_23.peg or 1053230.3.3226_24.peg or 1053230.3.3227_25.peg or 1053230.3.3228_22.peg

177. L-valine reversible transport via proton symport
   H+ [extracellular space] + L-valine [extracellular space] <=> H+ [cytosol] + L-valine [cytosol]
   Genes: IIO_RS28425 or IIO_RS17860 or IIO_RS15740 or IIO_RS29630 or IIO_RS15090 or IIO_RS01975

178. L-Valine Transport in via Sodium Symport
   Sodium [extracellular space] + L-valine [extracellular space] => Sodium [cytosol] + L-valine [cytosol]
   Genes: 1053230.3.3111_27.peg or 1053230.3.3244_27.peg or 1053230.3.3680_27.peg or 1053230.3.395_27.peg or 1053230.3.5801_27.peg or 1053230.3.6053_27.peg

179. xanthine transport in via proton symport
   H+ [extracellular space] + Xanthine [extracellular space] => H+ [cytosol] + Xanthine [cytosol]
   Genes: 1053230.3.3553.peg or 1053230.3.4289.peg or 1053230.3.4580.peg

180. Major Facilitator (Mfs) Tcdb:2.A.18.6.3
   L-glutamate [extracellular space] + Sodium [extracellular space] => L-glutamate [cytosol] + Sodium [cytosol]
   Genes: IIO_RS21840

181. Major Facilitator(MFS) TCDB:2.A.1.14.6
   Chloride [extracellular space] <=> Chloride [cytosol]
   Genes: WP_000185592.1 or IIO_RS20830

182. Major Facilitator (Mfs) Tcdb:2.A.18.8.1
   H+ [extracellular space] + L-serine [extracellular space] => H+ [cytosol] + L-serine [cytosol]
   Genes: IIO_RS15870 or IIO_RS08390

183. Major Facilitator (Mfs) Tcdb:2.A.1.44.1
   L-serine [extracellular space] <=> L-serine [cytosol]
   Genes: 1053230.3.1707_12.peg or 1053230.3.3276_11.peg

184. 7-Aminoclonazepam transport, reversible, hypothetical reaction
   7-Aminoclonazepam [extracellular space] <=> 7-Aminoclonazepam [cytosol]

185. 7-Amino Nitrozepam transport, reversible, hypothetical reaction
   7-Amino Nitrozepam [extracellular space] <=> 7-Amino Nitrozepam [cytosol]

186. Chloramphenicol transport, reversible, hypothetical reaction
   Chloramphenicol [extracellular space] <=> Chloramphenicol [cytosol]

187. Clonazepam transport, reversible, hypothetical reaction
   Clonazepam [extracellular space] <=> Clonazepam [cytosol]

188. Nitrosochloramphenicol transport, reversible, hypothetical reaction
   Nitrosochloramphenicol [extracellular space] <=> Nitrosochloramphenicol [cytosol]

189. Nitrazepam transport, reversible, hypothetical reaction
   Nitrazepam, Benzalin, Neozepam [extracellular space] <=> Nitrazepam, Benzalin, Neozepam [cytosol]

190. Copper transport via ABC system, EC 3.6.3.4
   ATP [cytosol] + Cu2+ [extracellular space] + H2O [cytosol] => ADP [cytosol] + Cu2+ [cytosol] + H+ [cytosol] + phosphate [cytosol]
   Genes: IIO_RS06585 or IIO_RS26110

191. Copper export via ATPase, EC 3.6.3, 3.6.3.4
   ATP [cytosol] + Cu2+ [cytosol] + H2O [cytosol] => ADP [cytosol] + Cu2+ [extracellular space] + H+ [cytosol] + phosphate [cytosol]
   Genes: IIO_RS26110 or IIO_RS06585

192. magnesium transport via ABC system, EC 3.6.3.2
   ATP [cytosol] + H2O [cytosol] + magnesium [extracellular space] => ADP [cytosol] + H+ [cytosol] + magnesium [cytosol] + phosphate [cytosol]

193. magnesium transport in/out via permease (no H+)
   magnesium [cytosol] <=> magnesium [extracellular space]
   Genes: (WP_000735194.1 or WP_000967619.1 or WP_000933700.1) or (IIO_RS04440 or WP_002039517.1 or IIO_RS15150)

194. D-ribose transport out via ABC system
   ATP [cytosol] + H2O [cytosol] + D-ribose [cytosol] => ADP [cytosol] + H+ [cytosol] + phosphate [cytosol] + D-ribose [extracellular space]
   Genes: IIO_RS29745 and IIO_RS29760 and (IIO_RS28165 or IIO_RS29750) and (IIO_RS29755 or IIO_RS28170)

195. D-ribose transport via ABC system, EC 3.6.3.17
   ATP [cytosol] + H2O [cytosol] + D-ribose [extracellular space] => ADP [cytosol] + H+ [cytosol] + phosphate [cytosol] + D-ribose [cytosol]
   Genes: (IIO_RS28170 or IIO_RS29755) and (IIO_RS29750 or IIO_RS28165) and IIO_RS29760 and IIO_RS29745

Subsystem: Transport, extracellular